Gut microbiome atlas model msp_0027: Citrate cycle (TCA cycle)
Organism: Parabacteroides merdae (metagenomic species pangenome msp_0027)
11 reactions.
The model file names no subsystems; reactions are grouped by the subsystem or pathway that their identifiers have in BiGG, VMH, KEGG or MetaCyc, so a group may be only a fragment of its pathway.

1. Oxalosuccinate:NADP+ oxidoreductase (decarboxylating) (rxn00199), EC 1.1.1.42
   H+ + Oxalosuccinate => CO2 + 2-Oxoglutarate  (cytosol)

2. 2-oxoglutarate:ferredoxin oxidoreductase (decarboxylating) (rxn14048), EC 1.2.7.3
   CoA + 2-Oxoglutarate + 2 Oxidizedferredoxin => CO2 + 2 H+ + Succinyl-CoA + 2 Reducedferredoxin  (cytosol)

3. succinyl-CoA:enzyme N6-(dihydrolipoyl)lysine S-succinyltransferase (rxn01872), EC 2.3.1.61
   Succinyl-CoA + Dihydrolipoamide <=> CoA + S-Succinyldihydrolipoamide  (cytosol)

4. (S)-malate:NAD+ oxidoreductase (rxn00248), EC 1.1.1.37
   NAD + L-Malate <=> NADH + Oxaloacetate + H+  (cytosol)

5. Pyruvate:carbon-dioxide ligase (ADP-forming) (rxn00250), EC 6.4.1.1
   ATP + Pyruvate + H2CO3 <=> ADP + Phosphate + Oxaloacetate + H+  (cytosol)

6. Citrate oxaloacetate-lyase ((pro-3S)-CH2COO- -> acetyl-CoA) (rxn00256), EC 2.3.3.1, 2.3.3.3, 4.1.3.7
   H2O + Acetyl-CoA + Oxaloacetate => CoA + H+ + Citrate  (cytosol)

7. citrate hydro-lyase (rxn00974), EC 4.2.1.3, 4.2.1.4
   Citrate <=> H2O + cis-Aconitate  (cytosol)

8. isocitrate hydro-lyase (rxn01388), EC 4.2.1.3
   Isocitrate <=> H2O + cis-Aconitate  (cytosol)

9. (S)-Malate hydro-lyase (rxn00799), EC 4.2.1.2
   L-Malate <=> H2O + Fumarate  (cytosol)

10. Succinate:ubiquinone oxidoreductase (rxn06109), EC 1.3.5.1
   Succinate + Q <=> Fumarate + QH2  (cytosol)

11. Isocitrate:NADP+ oxidoreductase (decarboxylating) (rxn01387), EC 1.1.1.42
   NADPH + H+ + Oxalosuccinate => NADP + Isocitrate  (cytosol)